A KEGG organism pathway
Organism: Alteromonas sp. B31-7 (Prokaryotes > Bacteria > other Gammaproteobacteria > Alteromonas)
The steps and any description are KEGG's general ones. This genome's genes are matched to them by orthology.
Only part of this genome's gene assignments is listed here.

## Genes
  xthA (IUA53_11240): exodeoxyribonuclease III [K01142; EC 3.1.11.2]
  ligA (IUA53_08800): DNA ligase (NAD+) [K01972; EC 6.5.1.2]
  polA (IUA53_00070): DNA polymerase I [K02335; EC 2.7.7.7]
  mutY (IUA53_01320): A/G-specific adenine glycosylase [K03575; EC 3.2.2.31]
  ung (IUA53_04565): uracil-DNA glycosylase [K03648; EC 3.2.2.27]
  recJ (IUA53_16475): single-stranded-DNA-specific exonuclease [K07462; EC 3.1.-.-]
  mutM (IUA53_00285): formamidopyrimidine-DNA glycosylase [K10563; EC 3.2.2.23, 4.2.99.18]
  nth (IUA53_13175): endonuclease III [K10773; EC 3.2.2.-, 4.2.99.18]
  IUA53_19155: helix-turn-helix domain-containing protein [K13529; EC 3.2.2.21]

Name of this pathway: Base excision repair - Alteromonas sp. B31-7
KEGG pathway altb03410
Class: Genetic Information Processing > Replication and repair
